AGORA2 Sutterella wadsworthensis HGA0223: Propanoate metabolism
Organism: Sutterella wadsworthensis HGA0223
6 reactions and 11 genes.

1. Acetoacetyl Coenzyme A:Acetate Coa-Transferase, EC 6.2.1.16
   Acetoacetate + ATP + CoA => Acetoacetyl-CoA + AMP + Diphosphate  (cytosol)
   Genes: unknown gene and (HMPREF1476_RS11170 or I6J16_RS11700 [WP_016475145.1] or HMPREF1476_RS02040 or HMPREF1476_RS10300 or HMPREF1476_RS02035)

2. ATP:branched-chain-fatty-acid 1-phosphotransferase
   ATP + H+ + Isobutyrate, 2-Methylpropanoate <=> 2-Methylpropanoyl phosphate + ADP  (cytosol)
   Genes: WP_016474492.1

3. 3-Oxopropanoate:NADP+ oxidoreductase (decarboxylating, CoA-acetylating)
   CoA + 3-oxopropanoate + NADP+ <=> H+ + Malonyl-CoA + NADPH  (cytosol)
   Genes: HMPREF1476_RS06125 or WP_016474491.1

4. Malonyl CoA pyruvate carboxytransferase
   Malonyl-CoA + Pyruvate <=> Acetyl-CoA + Oxaloacetate  (cytosol)
   Genes: I6J16_RS12075 [WP_016475091.1] or HMPREF1476_RS09925

5. S 2 Methyl 3 oxopropanoyl CoA pyruvate carboxyltransferase
   (S)-methylmalonyl-CoA(5-) + Pyruvate <=> Oxaloacetate + Propanoyl-CoA  (cytosol)
   Genes: HMPREF1476_RS09925 or I6J16_RS12075 [WP_016475091.1]

6. 2-Oxobutanoate formate lyase, EC 2.3.1.54
   2-Oxobutanoate + CoA => Formate + Propanoyl-CoA  (cytosol)
   Genes: HMPREF1476_RS07755

Genes: HMPREF1476_RS11170, I6J16_RS11700, HMPREF1476_RS02040, HMPREF1476_RS10300, HMPREF1476_RS02035, WP_016474492.1, I6J16_RS12075, HMPREF1476_RS09925, HMPREF1476_RS06125, WP_016474491.1, HMPREF1476_RS07755